One subsystem of Photobacterium_profundum_SS9_SEED_model (yw595/SEED), a genome-scale metabolic model of Photobacterium profundum SS9: 9 reactions and 8 genes.

1. L-Histidinol-phosphate phosphohydrolase, EC 3.1.3.15
   H2O + L-histidinol-phosphate → Phosphate + H+ + L-Histidinol  (cytosol)
   Genes: peg.3327

2. L-Histidinol:NAD+ oxidoreductase, EC 1.1.1.23
   NAD + L-Histidinol ⇌ NADH + H+ + L-Histidinal  (cytosol)
   Genes: peg.3329

3. L-Histidinal:NAD+ oxidoreductase, EC 1.1.1.23
   H2O + NAD + L-Histidinal ⇌ NADH + 2 H+ + L-Histidine  (cytosol)
   Genes: peg.3329

4. 5-Amino-2-oxopentanoate:2-oxoglutarate aminotransferase, EC 2.6.1.9
   2-Oxoglutarate + L-histidinol-phosphate ⇌ L-Glutamate + imidazole acetol-phosphate  (cytosol)
   Genes: (peg.1213) or (peg.3328)

5. 1-(5-Phospho-D-ribosyl)-ATP:pyrophosphate phosphoribosyl-transferase, EC 2.4.2.17
   ATP + PRPP → PPi + Phosphoribosyl-ATP  (cytosol)
   Genes: peg.3330

6. Phosphoribosyl-ATP pyrophosphohydrolase, EC 3.6.1.31
   H2O + Phosphoribosyl-ATP → PPi + Phosphoribosyl-AMP  (cytosol)
   Genes: peg.3323

7. 1-(5-phospho-D-ribosyl)-AMP 1,6-hydrolase, EC 3.5.4.19
   H2O + Phosphoribosyl-AMP ⇌ phosphoribosylformiminoaicar-phosphate  (cytosol)
   Genes: peg.3323

8. Imidazole-glycerol-3-phosphate synthase, EC 2.4.2.-, 4.1.3.-, 4.3.2.10
   L-Glutamine + phosphoribulosylformimino-AICAR-phosphate → L-Glutamate + H+ + D-erythro-imidazol-glycerol-phosphate + AICAR  (cytosol)
   Genes: peg.3324 and peg.3326

9. D-erythro-1-(Imidazol-4-yl)glycerol 3-phosphate hydro-lyase, EC 4.2.1.19
   D-erythro-imidazol-glycerol-phosphate → H2O + imidazole acetol-phosphate  (cytosol)
   Genes: peg.3327

Subsystem: Histidine Biosynthesis